# Microbial metabolism in diverse environments - Azospirillum lipoferum (part 2 of 3)
KEGG pathway ali01120
Organism: Azospirillum lipoferum (Prokaryotes > Bacteria > Alphaproteobacteria > Azospirillum)
Genes are placed on KEGG's reference pathway by orthology. The organism may not use every step.

Further reactions
trans-Cinnamate <=> cis-3-(3-Carboxyethenyl)-3,5-cyclohexadiene-1,2-diol. trans-Cinnamate + Oxygen + NADH + H+ <=> cis-3-(3-Carboxyethenyl)-3,5-cyclohexadiene-1,2-diol + NAD+ (R06783, EC 1.14.12.19). Catalysed by 3-phenylpropionate/trans-cinnamate dioxygenase ferredoxin reductase component: AZOLI_p11027, AZOLI_p20650.
trans-3-Hydroxycinnamate <=> trans-2,3-Dihydroxycinnamate. trans-3-Hydroxycinnamate + Oxygen + NADH + H+ <=> trans-2,3-Dihydroxycinnamate + H2O + NAD+ (R06787, EC 1.14.13.127). Catalysed by 3-(3-hydroxy-phenyl)propionate hydroxylase: AZOLI_2571.
CO2 <=> Formylmethanofuran. Formylmethanofuran + 2 Oxidized ferredoxin + H2O <=> Methanofuran + 2 Reduced ferredoxin + CO2 + 2 H+ (R03015, EC 1.2.7.12). Catalysed by formylmethanofuran dehydrogenase subunit A: fwdA1 (AZOLI_p10691), fwdA2 (AZOLI_p10894); formylmethanofuran dehydrogenase subunit B: AZOLI_p10690, AZOLI_p10893; formylmethanofuran dehydrogenase subunit C: AZOLI_p10693, AZOLI_p10896.
Formylmethanofuran <=> 5-Formyl-5,6,7,8-tetrahydromethanopterin. Formylmethanofuran + 5,6,7,8-Tetrahydromethanopterin <=> Methanofuran + 5-Formyl-5,6,7,8-tetrahydromethanopterin (R03390, EC 2.3.1.101). Catalysed by formylmethanofuran--tetrahydromethanopterin N-formyltransferase: ffsA1 (AZOLI_p10692), ffsA2 (AZOLI_p10895).
5-Formyl-5,6,7,8-tetrahydromethanopterin <=> 5,10-Methenyltetrahydromethanopterin. 5,10-Methenyltetrahydromethanopterin + H2O <=> 5-Formyl-5,6,7,8-tetrahydromethanopterin + H+ (R03464, EC 3.5.4.27). Catalysed by methenyltetrahydromethanopterin cyclohydrolase: mch1 (AZOLI_p10687), mch2 (AZOLI_p10889).
Acetate <=> Acetyl-CoA. ATP + Acetate + CoA <=> AMP + Diphosphate + Acetyl-CoA (R00235, EC 6.2.1.1). Catalysed by acetyl-CoA synthetase: acsA (AZOLI_2526), AZOLI_p10191, AZOLI_p10640.
CO2 <=> Formate. CO2 + Hydrogen <=> Formate (R12754, EC 1.17.98.5). Catalysed by formate dehydrogenase (hydrogenase) / hydrogen-dependent carbon dioxide reductase: fdhF (AZOLI_p30033).
10-Formyltetrahydrofolate <=> 5,10-Methenyltetrahydrofolate. 5,10-Methenyltetrahydrofolate + H2O <=> 10-Formyltetrahydrofolate + H+ (R01655, EC 3.5.4.9). Catalysed by methylenetetrahydrofolate dehydrogenase (NADP+) / methenyltetrahydrofolate cyclohydrolase: folD (AZOLI_2920).
5,10-Methenyltetrahydrofolate <=> 5,10-Methylenetetrahydrofolate. 5,10-Methylenetetrahydrofolate + NADP+ <=> 5,10-Methenyltetrahydrofolate + NADPH (R01220, EC 1.5.1.5). Catalysed by methylenetetrahydrofolate dehydrogenase (NADP+) / methenyltetrahydrofolate cyclohydrolase: folD.
5,10-Methylenetetrahydrofolate <=> 5-Methyltetrahydrofolate. 5-Methyltetrahydrofolate + NAD+ <=> 5,10-Methylenetetrahydrofolate + NADH + H+ (R07168, EC 1.5.1.54). Catalysed by methylenetetrahydrofolate reductase (NADH): metF (AZOLI_0755).
Naphthalene <=> cis-1,2-Dihydronaphthalene-1,2-diol. Naphthalene + Oxygen + NADH + H+ <=> cis-1,2-Dihydronaphthalene-1,2-diol + NAD+ (R02968, EC 1.14.12.12). Catalysed by naphthalene 1,2-dioxygenase ferredoxin component: AZOLI_p20647.
(2R)-3-Sulfolactate <=> 3-Sulfopyruvate. (2R)-3-Sulfolactate + NAD+ <=> 3-Sulfopyruvate + NADH + H+ (R07136, EC 1.1.1.37). Catalysed by malate dehydrogenase: mdh.
D-Glyceraldehyde <=> D-Glycerate. D-Glyceraldehyde + H2O + Oxidized ferredoxin <=> D-Glycerate + H+ + Reduced ferredoxin (R08571, EC 1.2.7.5). Catalysed by aldehyde:ferredoxin oxidoreductase: aor1 (AZOLI_p20536), aor2 (AZOLI_p40585).
L-Aspartate <=> 4-Phospho-L-aspartate. ATP + L-Aspartate <=> ADP + 4-Phospho-L-aspartate (R00480, EC 2.7.2.4). Catalysed by aspartate kinase: lysC (AZOLI_2863).
4-Phospho-L-aspartate <=> L-Aspartate 4-semialdehyde. L-Aspartate 4-semialdehyde + Orthophosphate + NADP+ <=> 4-Phospho-L-aspartate + NADPH + H+ (R02291, EC 1.2.1.11). Catalysed by aspartate-semialdehyde dehydrogenase: asd2 (AZOLI_1135), asd1 (AZOLI_2484).
3-Oxopropanoate <=> Acetyl-CoA. 3-Oxopropanoate + CoA + NAD+ <=> Acetyl-CoA + CO2 + NADH + H+ (R00705, EC 1.2.1.18, 1.2.1.27). Catalysed by malonate-semialdehyde dehydrogenase (acetylating) / methylmalonate-semialdehyde dehydrogenase: AZOLI_p10852, mmsA (AZOLI_p40073).
3-Oxopropanoate <=> Acetyl-CoA. 3-Oxopropanoate + CoA + NADP+ <=> Acetyl-CoA + CO2 + NADPH + H+ (R00706, EC 1.2.1.18). Catalysed by malonate-semialdehyde dehydrogenase (acetylating) / methylmalonate-semialdehyde dehydrogenase: AZOLI_p10852, mmsA.
D-Fructose 6-phosphate <=> D-Fructose 1,6-bisphosphate. ATP + D-Fructose 6-phosphate <=> ADP + D-Fructose 1,6-bisphosphate (R00756, EC 2.7.1.11). Catalysed by ATP-dependent phosphofructokinase / diphosphate-dependent phosphofructokinase: AZOLI_1428.
6-Phospho-D-gluconate <=> 2-Dehydro-3-deoxy-6-phospho-D-gluconate. 6-Phospho-D-gluconate <=> 2-Dehydro-3-deoxy-6-phospho-D-gluconate + H2O (R02036, EC 4.2.1.12). Catalysed by phosphogluconate dehydratase: edd (AZOLI_p30595).
Methanol <=> Formaldehyde. Methanol + 2 Ferricytochrome cL <=> Formaldehyde + 2 Ferrocytochrome cL + 2 H+ (R01146, EC 1.1.2.10, 1.1.2.7). Catalysed by methanol dehydrogenase (cytochrome c) subunit 1: moxF1 (AZOLI_p10948); methanol dehydrogenase (cytochrome c) subunit 2: moxI (AZOLI_p10951); lanthanide-dependent methanol dehydrogenase: moxF2 (AZOLI_p10703).
Thiosulfate <=> Sulfate. Thiosulfate + 5 H2O + 8 Ferricytochrome c <=> 2 Sulfate + 8 Ferrocytochrome c + 10 H+ (R10151). Catalysed by sulfur-oxidizing protein SoxY: AZOLI_p10684, AZOLI_p20407.
Anthranilate <=> Catechol. Anthranilate + Oxygen + NADH + H+ <=> Catechol + Ammonia + CO2 + NAD+ (R00823, EC 1.14.12.1). Catalysed by anthranilate 1,2-dioxygenase large subunit: AZOLI_p11024; anthranilate 1,2-dioxygenase small subunit: AZOLI_p11025; anthranilate 1,2-dioxygenase ferredoxin component: AZOLI_p11026.
Anthranilate <=> Catechol. Anthranilate + Oxygen + NADPH + H+ <=> Catechol + Ammonia + CO2 + NADP+ (R00825, EC 1.14.12.1). Catalysed by anthranilate 1,2-dioxygenase large subunit: AZOLI_p11024; anthranilate 1,2-dioxygenase small subunit: AZOLI_p11025; anthranilate 1,2-dioxygenase ferredoxin component: AZOLI_p11026.
Salicylate <=> 2,5-Dihydroxybenzoate. Salicylate + NADH + Oxygen + H+ <=> 2,5-Dihydroxybenzoate + NAD+ + H2O (R07709, EC 1.14.13.172). Catalysed by naphthalene 1,2-dioxygenase ferredoxin component: AZOLI_p20647; salicylate 5-hydroxylase large subunit: AZOLI_p20649; salicylate 5-hydroxylase small subunit: AZOLI_p20648.
Salicylate <=> 2,5-Dihydroxybenzoate. Salicylate + NADPH + Oxygen + H+ <=> 2,5-Dihydroxybenzoate + NADP+ + H2O (R07710, EC 1.14.13.172). Catalysed by naphthalene 1,2-dioxygenase ferredoxin component: AZOLI_p20647; salicylate 5-hydroxylase large subunit: AZOLI_p20649; salicylate 5-hydroxylase small subunit: AZOLI_p20648.
(Z)-But-2-ene-1,2,3-tricarboxylate <=> (2S,3R)-3-Hydroxybutane-1,2,3-tricarboxylate. (2S,3R)-3-Hydroxybutane-1,2,3-tricarboxylate <=> (Z)-But-2-ene-1,2,3-tricarboxylate + H2O (R04425, EC 4.2.1.99). Catalysed by aconitate hydratase 2 / 2-methylisocitrate dehydratase: acnB; aconitate hydratase A / 2-methylisocitrate dehydratase: acnA.
Acetaldehyde <=> Acetate. Acetaldehyde + NAD+ + H2O <=> Acetate + NADH + H+ (R00710, EC 1.2.1.3). Catalysed by aldehyde dehydrogenase (NAD+): AZOLI_p10926; alcohol / (R,R)-butanediol / aldehyde dehydrogenase: Alcohol dehydrogenase (AZOLI_p10391).
Acetaldehyde <=> Acetate. Acetaldehyde + NADP+ + H2O <=> Acetate + NADPH + H+ (R00711, EC 1.2.1.-). Catalysed by aldehyde dehydrogenase: aldB (AZOLI_p40300).
Acetylene <=> Ethylene. Acetylene + Reduced ferredoxin + 2 H+ + ATP + H2O <=> Ethylene + Oxidized ferredoxin + ADP + Orthophosphate (R05496, EC 1.18.6.1). Catalysed by nitrogenase molybdenum-iron protein alpha chain: nifD (AZOLI_0680); nitrogenase iron protein NifH: nifH (AZOLI_0681); nitrogenase molybdenum-iron protein beta chain: nifK (AZOLI_0679).
Glycolate <=> Glyoxylate. Glycolate + NADP+ <=> Glyoxylate + NADPH + H+ (R00465, EC 1.1.1.79). Catalysed by glyoxylate/hydroxypyruvate reductase: AZOLI_0092, AZOLI_p10924.
Glycolate <=> Glyoxylate. Glycolate + Oxygen <=> Glyoxylate + Hydrogen peroxide (R00475, EC 1.1.3.15). Catalysed by glycolate dehydrogenase FAD-linked subunit: glcD (AZOLI_0349); glycolate dehydrogenase FAD-binding subunit: glcE (AZOLI_0350); glycolate dehydrogenase iron-sulfur subunit: glcF (AZOLI_0351).
Glycolate <=> Glyoxylate. Glycolate + Acceptor <=> Glyoxylate + Reduced acceptor (R00476, EC 1.1.99.14). Catalysed by glycolate dehydrogenase FAD-linked subunit: glcD; glycolate dehydrogenase FAD-binding subunit: glcE; glycolate dehydrogenase iron-sulfur subunit: glcF.
Glycolate <=> Glyoxylate. Glycolate + NAD+ <=> Glyoxylate + NADH + H+ (R00717, EC 1.1.1.26, 1.1.1.29). Catalysed by glyoxylate reductase: AZOLI_2757; glycerate dehydrogenase: hprA.
Succinate <=> Succinyl-CoA. Succinyl-CoA + Acetate <=> Acetyl-CoA + Succinate (R10343, EC 2.8.3.18). Catalysed by succinyl-CoA:acetate CoA-transferase: AZOLI_p40309.
Fumarate + Acetoacetate <=> 4-Fumarylacetoacetate. Acetoacetate + Fumarate <=> 4-Fumarylacetoacetate + H2O (R01364, EC 3.7.1.2). Catalysed by fumarylacetoacetate (FAA) hydrolase: AZOLI_2565.
(S)-Malate <=> Glyoxylate. (S)-Malate + CoA <=> Acetyl-CoA + H2O + Glyoxylate (R00472, EC 2.3.3.9). Catalysed by malate synthase: aceB (AZOLI_0237), glcB (AZOLI_p30247).
Pyruvate <=> Phosphoenolpyruvate. ATP + Pyruvate <=> ADP + Phosphoenolpyruvate (R00200, EC 2.7.1.40). Catalysed by pyruvate kinase: pykA1 (AZOLI_p10291), pykA2 (AZOLI_p10527), pykA3 (AZOLI_p40106).
Phosphonoacetaldehyde <=> Acetaldehyde. Phosphonoacetaldehyde + H2O <=> Acetaldehyde + Orthophosphate (R00747, EC 3.11.1.1). Catalysed by phosphonoacetaldehyde hydrolase: phnX (AZOLI_p20204).
Pyruvate <=> Acetyl-CoA. Pyruvate + CoA + NAD+ <=> Acetyl-CoA + CO2 + NADH + H+ (R00209, EC 1.2.1.104). Catalysed by pyruvate dehydrogenase E1 component subunit alpha: pdhA (AZOLI_1329); pyruvate dehydrogenase E1 component subunit beta: pdhB (AZOLI_1330); pyruvate dehydrogenase E1 component: AZOLI_p10011; dihydrolipoyl dehydrogenase: lpdA2 (AZOLI_1333), lpdA1 (AZOLI_2619); pyruvate dehydrogenase E2 component (dihydrolipoyllysine-residue acetyltransferase): acoC (AZOLI_0734), pdhC (AZOLI_1331).
Pyruvate <=> Acetyl-CoA. Acetyl-CoA + Formate <=> CoA + Pyruvate (R00212, EC 2.3.1.54). Catalysed by formate C-acetyltransferase: pflB (AZOLI_p30290).
Succinate semialdehyde <=> Succinate. Succinate semialdehyde + NAD+ + H2O <=> Succinate + NADH + H+ (R00713, EC 1.2.1.16). Catalysed by succinate-semialdehyde dehydrogenase / glutarate-semialdehyde dehydrogenase: gabD2, gabD1.
Succinate semialdehyde <=> Succinate. Succinate semialdehyde + NADP+ + H2O <=> Succinate + NADPH + H+ (R00714, EC 1.2.1.16, 1.2.1.79). Catalysed by succinate-semialdehyde dehydrogenase / glutarate-semialdehyde dehydrogenase: gabD2, gabD1.
(S)-3-Hydroxybutanoyl-CoA <=> Acetoacetyl-CoA. (S)-3-Hydroxybutanoyl-CoA + NADP+ <=> Acetoacetyl-CoA + NADPH + H+ (R01976, EC 1.1.1.157). Catalysed by 3-hydroxybutyryl-CoA dehydrogenase: paaH, hbdA2, hbdA1.
4-Methylcatechol <=> 3-Methyl-cis,cis-hexadienedioate. 4-Methylcatechol + Oxygen <=> 3-Methyl-cis,cis-hexadienedioate (R05299, EC 1.13.11.1). Catalysed by catechol 1,2-dioxygenase: catA.
3-Methyl-cis,cis-hexadienedioate <=> 3-Methylmuconolactone (R09229, EC 5.5.1.1). Catalysed by muconate cycloisomerase: catB.
Oxaloacetate <=> Phosphoenolpyruvate. GTP + Oxaloacetate <=> GDP + Phosphoenolpyruvate + CO2 (R00431, EC 4.1.1.32). Catalysed by phosphoenolpyruvate carboxykinase (GTP): pckG (AZOLI_2969).
Oxaloacetate <=> Phosphoenolpyruvate. ITP + Oxaloacetate <=> IDP + Phosphoenolpyruvate + CO2 (R00726, EC 4.1.1.32). Catalysed by phosphoenolpyruvate carboxykinase (GTP): pckG.
Adipyl-CoA <=> 5-Carboxy-2-pentenoyl-CoA. Adipyl-CoA + FAD <=> 5-Carboxy-2-pentenoyl-CoA + FADH2 (R06943, EC 1.3.99.-). Catalysed by acyl-CoA dehydrogenase: dcaA (AZOLI_p10612).
L-Glutamate <=> L-Glutamine. 2 L-Glutamate + NADP+ <=> L-Glutamine + 2-Oxoglutarate + NADPH + H+ (R00114, EC 1.4.1.13). Catalysed by glutamate synthase (NADPH) large chain: gltB; glutamate synthase (NADPH) small chain: gltD.
L-Glutamate <=> 2-Oxoglutarate. L-Glutamate + NAD+ + H2O <=> 2-Oxoglutarate + Ammonia + NADH + H+ (R00243, EC 1.4.1.2). Catalysed by glutamate dehydrogenase: AZOLI_p10045.
2-Oxoglutarate <=> Succinyl-CoA. 2-Oxoglutarate + CoA + NAD+ <=> Succinyl-CoA + CO2 + NADH + H+ (R08549, EC 1.2.1.105). Catalysed by 2-oxoglutarate dehydrogenase E1 component: sucA (AZOLI_0204); dihydrolipoyl dehydrogenase: lpdA2, lpdA1; 2-oxoglutarate dehydrogenase E2 component (dihydrolipoamide succinyltransferase): sucB (AZOLI_0203).
4-Aminobutanoate <=> Succinate semialdehyde. 4-Aminobutanoate + 2-Oxoglutarate <=> Succinate semialdehyde + L-Glutamate (R01648, EC 2.6.1.19). Catalysed by 4-aminobutyrate aminotransferase / (S)-3-amino-2-methylpropionate transaminase / 5-aminovalerate transaminase: gabT.
4-Aminobutanoate <=> Succinate semialdehyde. 4-Aminobutanoate + Pyruvate <=> Succinate semialdehyde + L-Alanine (R10178, EC 2.6.1.96). Catalysed by 4-aminobutyrate---pyruvate transaminase: AZOLI_2849.
L-Glutamate <=> L-Glutamyl-tRNA(Glu). tRNA(Glu) + L-Glutamate + ATP <=> L-Glutamyl-tRNA(Glu) + Diphosphate + AMP (R05578, EC 6.1.1.17). Catalysed by glutamyl-tRNA synthetase: gltX1 (AZOLI_1089), gltX2 (AZOLI_2358).
L-Glutamyl-tRNA(Glu) <=> (S)-4-Amino-5-oxopentanoate. L-Glutamyl-tRNA(Glu) + NADPH + H+ <=> (S)-4-Amino-5-oxopentanoate + tRNA(Glu) + NADP+ (R04109, EC 1.2.1.70). Catalysed by glutamyl-tRNA reductase: gtrA (AZOLI_2858).
5-Aminolevulinate <=> Porphobilinogen. 2 5-Aminolevulinate <=> Porphobilinogen + 2 H2O (R00036, EC 4.2.1.24). Catalysed by porphobilinogen synthase: hemB (AZOLI_1110).
Porphobilinogen <=> Hydroxymethylbilane. 4 Porphobilinogen + H2O <=> Hydroxymethylbilane + 4 Ammonia (R00084, EC 2.5.1.61). Catalysed by hydroxymethylbilane synthase: hemC (AZOLI_0255).
Hydroxymethylbilane <=> Uroporphyrinogen III. Hydroxymethylbilane <=> Uroporphyrinogen III + H2O (R03165, EC 4.2.1.75). Catalysed by uroporphyrinogen-III synthase: hemD (AZOLI_0254), AZOLI_p50183.
Uroporphyrinogen III <=> Precorrin 2. 2 S-Adenosyl-L-methionine + Uroporphyrinogen III <=> 2 S-Adenosyl-L-homocysteine + Precorrin 2 (R03194, EC 2.1.1.107). Catalysed by uroporphyrin-III C-methyltransferase: cobA (AZOLI_p40238), AZOLI_p50357.
Isocitrate <=> Glyoxylate. Isocitrate <=> Succinate + Glyoxylate (R00479, EC 4.1.3.1). Catalysed by isocitrate/methylisocitrate lyase: aceA (AZOLI_p40649).
3-Phospho-D-glycerate <=> 3-Phosphonooxypyruvate. 3-Phospho-D-glycerate + NAD+ <=> 3-Phosphonooxypyruvate + NADH + H+ (R01513, EC 1.1.1.95). Catalysed by D-3-phosphoglycerate dehydrogenase / 2-oxoglutarate reductase: serA (AZOLI_0924).
Glycerone phosphate <=> Methylglyoxal. Glycerone phosphate <=> Methylglyoxal + Orthophosphate (R01016, EC 4.2.3.3). Catalysed by methylglyoxal synthase: mgsA (AZOLI_p40491).
D-Fructose 6-phosphate <=> D-Fructose 1,6-bisphosphate. Diphosphate + D-Fructose 6-phosphate <=> Orthophosphate + D-Fructose 1,6-bisphosphate (R00764, EC 2.7.1.90). Catalysed by ATP-dependent phosphofructokinase / diphosphate-dependent phosphofructokinase: AZOLI_1428.
D-Ribose 5-phosphate <=> 5-Phospho-alpha-D-ribose 1-diphosphate. ATP + D-Ribose 5-phosphate <=> AMP + 5-Phospho-alpha-D-ribose 1-diphosphate (R01049, EC 2.7.6.1). Catalysed by ribose-phosphate pyrophosphokinase: prsA (AZOLI_2290), AZOLI_p50276.
D-Lysine <=> 6-Amino-2-oxohexanoate. D-Lysine + 2-Oxo acid <=> 6-Amino-2-oxohexanoate + D-Amino acid (R02851, EC 2.6.1.21). Catalysed by D-alanine transaminase: AZOLI_p20286.
Delta1-Piperideine-2-carboxylate <=> L-Pipecolate. L-Pipecolate + NAD+ <=> Delta1-Piperideine-2-carboxylate + NADH + H+ (R02201, EC 1.5.1.1). Catalysed by 1-piperideine-2-carboxylate/1-pyrroline-2-carboxylate reductase [NAD(P)H]: AZOLI_p40331.
L-Serine <=> O-Acetyl-L-serine. L-Serine + Acetyl-CoA <=> O-Acetyl-L-serine + CoA (R00586, EC 2.3.1.30). Catalysed by serine O-acetyltransferase: nifP1 (AZOLI_0542), nifP2 (AZOLI_1974), AZOLI_p10560, cysE (AZOLI_p40607).
Hydrogen sulfide + O-Acetyl-L-serine <=> Acetate + L-Cysteine. O-Acetyl-L-serine + Hydrogen sulfide <=> L-Cysteine + Acetate (R00897, EC 2.5.1.47). Catalysed by cysteine synthase: cysK2 (AZOLI_1572), cysK1 (AZOLI_2663), AZOLI_p40592.
L-Serine <=> 5,10-Methylenetetrahydromethanopterin. L-Serine + 5,6,7,8-Tetrahydromethanopterin <=> 5,10-Methylenetetrahydromethanopterin + Glycine + H2O (R09099, EC 2.1.2.1). Catalysed by glycine hydroxymethyltransferase: glyA2, glyA1.
5,10-Methylenetetrahydromethanopterin <=> 5,10-Methenyltetrahydromethanopterin. 5,10-Methylenetetrahydromethanopterin + NADP+ <=> 5,10-Methenyltetrahydromethanopterin + NADPH (R08059, EC 1.5.1.-). Catalysed by methylene-tetrahydromethanopterin dehydrogenase: mtdB1 (AZOLI_p10688), mtdB2 (AZOLI_p10891).
2-Phospho-D-glycerate <=> 3-Phospho-D-glycerate (R01518, EC 5.4.2.11, 5.4.2.12). Catalysed by 2,3-bisphosphoglycerate-dependent phosphoglycerate mutase: gpmA (AZOLI_p10567); 2,3-bisphosphoglycerate-independent phosphoglycerate mutase: gpmI (AZOLI_2417).
alpha-D-Glucose 6-phosphate <=> beta-D-Fructose 6-phosphate (R02740, EC 5.3.1.9). Catalysed by glucose-6-phosphate isomerase: pgi.
Homogentisate <=> 4-Maleylacetoacetate. Homogentisate + Oxygen <=> 4-Maleylacetoacetate (R02519, EC 1.13.11.5). Catalysed by homogentisate 1,2-dioxygenase: AZOLI_2566, hmgA (AZOLI_p40081).
4-Maleylacetoacetate <=> 4-Fumarylacetoacetate (R03181, EC 5.2.1.2). Catalysed by maleylacetoacetate isomerase: maiA (AZOLI_2553), nagL (AZOLI_p20652).
Benzene-1,2,4-triol <=> 2-Maleylacetate. Benzene-1,2,4-triol + Oxygen <=> 2-Maleylacetate (R03891, EC 1.13.11.37). Catalysed by hydroxyquinol 1,2-dioxygenase: AZOLI_p10976.
Benzene-1,2,4-triol <=> 3-Hydroxy-cis,cis-muconate. Benzene-1,2,4-triol + Oxygen <=> 3-Hydroxy-cis,cis-muconate (R04061, EC 1.13.11.37). Catalysed by hydroxyquinol 1,2-dioxygenase: AZOLI_p10976.
2,5-Dihydroxybenzoate <=> Maleylpyruvate. 2,5-Dihydroxybenzoate + Oxygen <=> Maleylpyruvate (R02656, EC 1.13.11.4). Catalysed by gentisate 1,2-dioxygenase: gtdA (AZOLI_p20646).
3-Fumarylpyruvate <=> Fumarate + Pyruvate. 3-Fumarylpyruvate + H2O <=> Fumarate + Pyruvate (R01085, EC 3.7.1.20). Catalysed by fumarylpyruvate hydrolase: AZOLI_0049, nagK (AZOLI_p20653).
4-Hydroxybenzoate <=> Phenol. 4-Hydroxybenzoate <=> Phenol + CO2 (R01238, EC 4.1.1.61). Catalysed by flavin prenyltransferase: ubiX (AZOLI_1422).
3,4-Dihydroxybenzoate <=> 3-Carboxy-cis,cis-muconate. 3,4-Dihydroxybenzoate + Oxygen <=> 3-Carboxy-cis,cis-muconate (R01631, EC 1.13.11.3). Catalysed by protocatechuate 3,4-dioxygenase, alpha subunit: pcaG (AZOLI_p40031); protocatechuate 3,4-dioxygenase, beta subunit: pcaH (AZOLI_p40030).
Formate <=> CO2. Formate + NAD+ <=> H+ + CO2 + NADH (R00519, EC 1.17.1.9). Catalysed by formate dehydrogenase major subunit: fdhA1 (AZOLI_0634), fdsA (AZOLI_p10070), fdhA (AZOLI_p10713), fdhA2 (AZOLI_p40297); formate dehydrogenase iron-sulfur subunit: fdhB1 (AZOLI_0635), fdsB (AZOLI_p10069), fdhB2 (AZOLI_p40298); formate dehydrogenase subunit delta: fdsD (AZOLI_p10072); formate dehydrogenase subunit gamma: fdnI1 (AZOLI_0637), fdsG (AZOLI_p10068), fdnI2 (AZOLI_p40299); formate dehydrogenase beta subunit: fdhB (AZOLI_p10714).
4-Hydroxybenzoate <=> 3,4-Dihydroxybenzoate. 4-Hydroxybenzoate + Oxygen + NADPH + H+ <=> 3,4-Dihydroxybenzoate + NADP+ + H2O (R01298, EC 1.14.13.2). Catalysed by p-hydroxybenzoate 3-monooxygenase: pobA (AZOLI_p40609).
4-Hydroxybenzoate <=> 4-Hydroxybenzoyl-CoA. 4-Hydroxybenzoyl-CoA + H2O <=> 4-Hydroxybenzoate + CoA (R01301, EC 3.1.2.23). Catalysed by 4-hydroxybenzoyl-CoA thioesterase: AZOLI_p40108.
Formylmethanofuran <=> Formate. Formylmethanofuran + H2O <=> Formate + Methanofuran (R08060, EC 1.2.7.12). Catalysed by formylmethanofuran dehydrogenase subunit A: fwdA1, fwdA2; formylmethanofuran dehydrogenase subunit B: AZOLI_p10690, AZOLI_p10893; formylmethanofuran dehydrogenase subunit C: AZOLI_p10693, AZOLI_p10896.
S-(Hydroxymethyl)glutathione <=> S-Formylglutathione. S-(Hydroxymethyl)glutathione + NAD+ <=> S-Formylglutathione + NADH + H+ (R06983, EC 1.1.1.284). Catalysed by S-(hydroxymethyl)glutathione dehydrogenase / alcohol dehydrogenase: frmA (AZOLI_p30144).
S-Formylglutathione <=> Formate. S-Formylglutathione + H2O <=> Formate + Glutathione (R00527, EC 3.1.2.12). Catalysed by S-formylglutathione hydrolase: fghA (AZOLI_p30143).
Formaldehyde <=> 5,10-Methylenetetrahydromethanopterin. 5,6,7,8-Tetrahydromethanopterin + Formaldehyde <=> 5,10-Methylenetetrahydromethanopterin + H2O (R08058, EC 4.2.1.147). Catalysed by 5,6,7,8-tetrahydromethanopterin hydro-lyase: fae1 (AZOLI_p10696), AZOLI_p10865, fae2 (AZOLI_p10886).
D-Gluconic acid <=> 6-Phospho-D-gluconate. ATP + D-Gluconic acid <=> ADP + 6-Phospho-D-gluconate (R01737, EC 2.7.1.12). Catalysed by gluconokinase: gntK (AZOLI_p40040).
D-Gluconic acid <=> 2-Keto-D-gluconic acid. D-Gluconic acid + FAD <=> 2-Keto-D-gluconic acid + FADH2 (R01741, EC 1.1.99.3). Catalysed by gluconate 2-dehydrogenase alpha chain: AZOLI_p20467; gluconate 2-dehydrogenase gamma chain: AZOLI_p20468.
2-Dehydro-3-deoxy-D-gluconate <=> (4S)-4,6-Dihydroxy-2,5-dioxohexanoate. 2-Dehydro-3-deoxy-D-gluconate + NAD+ <=> (4S)-4,6-Dihydroxy-2,5-dioxohexanoate + NADH + H+ (R01542, EC 1.1.1.127). Catalysed by 2-dehydro-3-deoxy-D-gluconate 5-dehydrogenase: kduD1 (AZOLI_p20543), kduD2 (AZOLI_p40493).
L-Aspartate 4-semialdehyde <=> (2S,4S)-4-Hydroxy-2,3,4,5-tetrahydrodipicolinate. L-Aspartate 4-semialdehyde + Pyruvate <=> (2S,4S)-4-Hydroxy-2,3,4,5-tetrahydrodipicolinate + H2O (R10147, EC 4.3.3.7). Catalysed by 4-hydroxy-tetrahydrodipicolinate synthase: dapA (AZOLI_1103), AZOLI_p20178.
3-Hydroxypimeloyl-CoA <=> 3-Oxopimeloyl-CoA. 3-Hydroxypimeloyl-CoA + NAD+ <=> 3-Oxopimeloyl-CoA + NADH + H+ (R05305, EC 1.1.1.35). Catalysed by 3-hydroxyacyl-CoA dehydrogenase: phbB2, phbB1, pimF.
3-Oxopimeloyl-CoA <=> Glutaryl-CoA. 3-Oxopimeloyl-CoA + CoA <=> Glutaryl-CoA + Acetyl-CoA (R05586, EC 2.3.1.16). Catalysed by acetyl-CoA acyltransferase: phbA1.
Xanthine <=> Urate. Xanthine + NAD+ + H2O <=> Urate + NADH + H+ (R02103, EC 1.17.1.4). Catalysed by xanthine dehydrogenase YagR molybdenum-binding subunit: AZOLI_p20350; xanthine dehydrogenase YagS FAD-binding subunit: AZOLI_p20351; xanthine dehydrogenase small subunit: xdhA (AZOLI_p30518); xanthine dehydrogenase large subunit: xdhB (AZOLI_p30519); xanthine dehydrogenase YagT iron-sulfur-binding subunit: AZOLI_p20352.
5-Hydroxyisourate <=> 5-Hydroxy-2-oxo-4-ureido-2,5-dihydro-1H-imidazole-5-carboxylate. 5-Hydroxyisourate + H2O <=> 5-Hydroxy-2-oxo-4-ureido-2,5-dihydro-1H-imidazole-5-carboxylate (R06601, EC 3.5.2.17). Catalysed by 5-hydroxyisourate hydrolase: pucM (AZOLI_p10309), AZOLI_p20272.
(S)-Allantoin <=> Allantoate. (S)-Allantoin + H2O <=> Allantoate (R02425, EC 3.5.2.5). Catalysed by allantoinase: AZOLI_p10307.
Urea <=> HCO3- + Ammonia. Urea + 2 H2O <=> HCO3- + 2 Ammonia (R13420, EC 3.5.1.5). Catalysed by urease subunit alpha: ureC (AZOLI_2250); urease subunit beta: ureB (AZOLI_2251); urease subunit gamma: ureA (AZOLI_2252).
Ammonia <=> L-Glutamine. ATP + L-Glutamate + Ammonia <=> ADP + Orthophosphate + L-Glutamine (R00253, EC 6.3.1.2). Catalysed by glutamine synthetase: glnA (AZOLI_1867), puuA (AZOLI_p30340).
Allantoate <=> (S)-Ureidoglycine. Allantoate + H2O <=> (S)-Ureidoglycine + Ammonia + CO2 (R02423, EC 3.5.3.9). Catalysed by allantoate deiminase: amaB1 (AZOLI_p50306).
(S)-Allantoin <=> (R)(-)-Allantoin (R03925, EC 5.1.99.3). Catalysed by allantoin racemase: hyuE (AZOLI_p20564).
Acrylic acid <=> Propenoyl-CoA. Acetyl-CoA + Acrylic acid <=> Acetate + Propenoyl-CoA (R05509, EC 2.8.3.12). Catalysed by glutaconate CoA-transferase, subunit A: catI (AZOLI_p40024); glutaconate CoA-transferase, subunit B: catJ (AZOLI_p40025).
Acrylic acid <=> Acrylamide. Acrylic acid + Ammonia <=> Acrylamide + H2O (R05551, EC 3.5.1.4). Catalysed by amidase: AZOLI_p10966, AZOLI_p10983, AZOLI_p30194.
3'-Phosphoadenylyl sulfate <=> Adenylyl sulfate. 3'-Phosphoadenylyl sulfate + H2O <=> Adenylyl sulfate + Orthophosphate (R00508, EC 3.1.3.7). Catalysed by 3'(2'), 5'-bisphosphate nucleotidase: cysQ (AZOLI_1313).
O-Succinyl-L-homoserine + Hydrogen sulfide <=> L-Homocysteine + Succinate (R01288, EC 2.5.1.48, 2.5.1.-). Catalysed by cystathionine gamma-synthase: metB (AZOLI_p30137); O-succinylhomoserine sulfhydrylase: metZ (AZOLI_1613).
Hydrogen sulfide <=> Polysulfide. n Hydrogen sulfide + n Quinone <=> Polysulfide + n Hydroquinone (R10152, EC 1.8.5.4). Catalysed by sulfide:quinone oxidoreductase: conserved protein of unknown function (AZOLI_p10219).
3-Oxoadipate <=> 2-Maleylacetate. 3-Oxoadipate + NAD+ <=> 2-Maleylacetate + NADH + H+ (R02988, EC 1.3.1.32). Catalysed by maleylacetate reductase: AZOLI_p10977.
3-Oxoadipate <=> 2-Maleylacetate. 3-Oxoadipate + NADP+ <=> 2-Maleylacetate + NADPH + H+ (R02989, EC 1.3.1.32). Catalysed by maleylacetate reductase: AZOLI_p10977.
Anthranilate <=> Anthraniloyl-CoA. ATP + Anthranilate + CoA <=> AMP + Diphosphate + Anthraniloyl-CoA (R00982, EC 6.2.1.32). Catalysed by 2-aminobenzoate-CoA ligase: AZOLI_p10337.
Nitrogen <=> Ammonia. 16 ATP + Nitrogen + 8 Reduced ferredoxin + 8 H+ + 16 H2O <=> 16 Orthophosphate + 16 ADP + 8 Oxidized ferredoxin + 2 Ammonia + Hydrogen (R05185, EC 1.18.6.1). Catalysed by nitrogenase molybdenum-iron protein alpha chain: nifD; nitrogenase iron protein NifH: nifH; nitrogenase molybdenum-iron protein beta chain: nifK.
Thiosulfate <=> Sulfite. Thiosulfate + Cyanide ion <=> Sulfite + Thiocyanate (R01931, EC 2.8.1.1). Catalysed by thiosulfate/3-mercaptopyruvate sulfurtransferase: sseA (AZOLI_1574), AZOLI_p10271.
Parapyruvate <=> Pyruvate. Parapyruvate <=> 2 Pyruvate (R00008, EC 4.1.3.17). Catalysed by 4-hydroxy-4-methyl-2-oxoglutarate aldolase: AZOLI_0345, AZOLI_2376, ligK (AZOLI_p20168).
